Pyruvate metabolism in Mobilibacterium timonense (metagenomic species pangenome msp_1035)
Subsystem of Gut microbiome atlas model msp_1035, a genome-scale metabolic model of Mobilibacterium timonense (metagenomic species pangenome msp_1035). It holds 5 reactions.
The model file names no subsystems; reactions are grouped by the subsystem or pathway that their identifiers have in BiGG, VMH, KEGG or MetaCyc, so a group may be only a fragment of its pathway.

- PPi + AMP + Phosphoenolpyruvate => ATP + Phosphate + Pyruvate + H+ in the cytosol. ATP:pyruvate,orthophosphate phosphotransferase (EC 2.7.9.1), no gene assigned.
- CoA + Pyruvate => Acetyl-CoA + Formate in the cytosol. Acetyl-CoA:formate C-acetyltransferase (EC 2.3.1.54), no gene assigned.
- NADH + Pyruvate + H+ => NAD + D-Lactate in the cytosol. (R)-Lactate:NAD+ oxidoreductase (EC 1.1.1.28), no gene assigned.
- Phosphoenolpyruvate + NDP => Pyruvate + NTP in the cytosol. NTP:pyruvate O2-phosphotransferase (EC 2.7.1.40), no gene assigned.
- (R)-S-Lactoylglutathione => GSH + 2-Oxopropanal in the cytosol. (R)-S-Lactoylglutathione methylglyoxal-lyase (isomerizing) (EC 4.4.1.5), no gene assigned.